A KEGG organism pathway
Organism: Xanthomonas sp. CFBP 8443 (Prokaryotes > Bacteria > other Gammaproteobacteria > Xanthomonas)
Derived from the reference map by orthology, which does not show that the pathway is active here.
Only part of this genome's gene assignments is listed here.

Reactions:
  Taurine => 5-L-Glutamyl-taurine. (5-L-Glutamyl)-peptide + Taurine <=> Peptide + 5-L-Glutamyl-taurine (R01687, EC 2.3.2.2). Catalysed by gamma-glutamyltranspeptidase / glutathione hydrolase: ggt (NUG20_08555), ggt (NUG20_17240).

The pathway described above: Taurine and hypotaurine metabolism - Xanthomonas sp. CFBP 8443
KEGG pathway xaf00430
Class: Metabolism > Metabolism of other amino acids
